AGORA2 Moraxella catarrhalis BC8: Bile acid metabolism
Organism: Moraxella catarrhalis BC8
4 reactions and 2 genes.
Reactions are grouped by the subsystem they have in other AGORA2 strains.

- 7alpha,12alpha-Dihydroxy-3-oxochol-4-enoate <=> H2O + 12alpha-Hydroxy-3-oxochola-4,6-dienoate in the cytoplasm. 7alpha,12alpha-dihydroxy-3-oxochol-4-enoate hydro-lyase, encoded by WP_036331374.1.
- Glycodeoxycholic Acid + H2O => deoxycholic acid + Glycine + H+ in the periplasm. Glycodeoxycholate hydrolysis by bile salt hydrolase (EC 3.5.1.24), periplasmatic, no gene assigned.
- 3alpha,7alpha,12alpha,24-Tetrahydroxy-5beta-cholestanoyl-CoA + NAD+ <=> 3alpha,7alpha,12alpha-trihydroxy-24-oxo-5beta-cholestan-26-oyl-CoA(4-) + H+ + NADH in the cytoplasm. rxn03289, encoded by E9U_RS01585.
- H2O + Taurodeoxycholic acid => deoxycholic acid + Taurine in the periplasm. Taurodeoxycholate hydrolysis by bile salt hydrolase (EC 3.5.1.24), periplasmatic, no gene assigned.